Vitamin B6 metabolism in Streptococcus agalactiae GB00955
Subsystem of AGORA2 Streptococcus agalactiae GB00955, a genome-scale metabolic model of Streptococcus agalactiae GB00955, version 2.01. It holds 7 reactions and 7 genes.

- 4-Phospho-D-erythronate + NAD+ <=> H+ + NADH + 2-Oxo-3-hydroxy-4-phosphobutanoate in the cytosol. Erythronate 4-phosphate (4per) dehydrogenase (EC 1.1.1.290), encoded by 1154960.3.667_4.peg.
- L-glutamate + 2-Oxo-3-hydroxy-4-phosphobutanoate <=> 2-Oxoglutarate + O-Phospho-4-hydroxy-L-threonine in the cytosol. O-Phospho-4-hydroxy-L-threonine:2-oxoglutarate aminotransferase (EC 2.6.1.52), encoded by 1154960.3.669.peg.
- H2O + O-Phospho-4-hydroxy-L-threonine => 4-Hydroxy-L-threonine + phosphate in the cytosol. 4-Hydroxy-L-threonine synthase (EC 4.2.3.1), encoded by WP_001029125.1 or SAG0369_RS114045.
- Glyceraldehyde 3-phosphate + L-glutamine + D-ribulose 5-phosphate(2-) => L-glutamate + 3 H2O + H+ + phosphate + Pyridoxal 5-phosphate in the cytosol. Pyridoxine biosynthesis glutamine amidotransferase (EC 2.4.2.-), no gene assigned.
- ATP + Pyridoxamine => ADP + H+ + Pyridoxamine 5-phosphate in the cytosol. Pyridoxamine Kinase (EC 2.7.1.35), encoded by SAG0369_RS112680 or WP_001220328.1.
- ATP + Pyridoxal => ADP + H+ + Pyridoxal 5-phosphate in the cytosol. Pyridoxal Kinase (EC 2.7.1.35), encoded by 1154960.3.1774_12.peg.
- ATP + Pyridoxine => ADP + H+ + Pyridoxine 5-phosphate in the cytosol. Pyridoxine Kinase (EC 2.7.1.35), encoded by WP_001220328.1 or SAG0369_RS112680.